Geraniol degradation in Mycobacterium tuberculosis (strain CCDC5180)
Subsystem of Path2Models BMID000000142136, a genome-scale metabolic model of Mycobacterium tuberculosis (strain CCDC5180). It holds 7 reactions and 23 genes.
The model assigns no subsystems; reactions are grouped by the KEGG pathway of their KEGG reaction, so a group may be only a fragment of its pathway. Arrows are two-way because the pipeline did not curate directions.

1. 3-hydroxy-5-methylhex-4-enoyl-CoA hydro-lyase (MNXR17832_i), EC 4.2.1.-, 4.2.1.17
   H2O + (2E)-5-methylhexa-2,4-dienoyl-CoA <-> 3-hydroxy-5-methylhex-4-enoyl-CoA  (intracellular)
   Genes: CCDC5180_0205 or CCDC5180_0422 or CCDC5180_0582 or CCDC5180_0616 or CCDC5180_0618 or CCDC5180_0788 or CCDC5180_0828 or CCDC5180_0887 or CCDC5180_0980 or CCDC5180_0981 or CCDC5180_1047 or CCDC5180_1048 or CCDC5180_1360 or CCDC5180_1765 or CCDC5180_2263 or CCDC5180_2432 or CCDC5180_2560 or CCDC5180_2761 or CCDC5180_3075 or CCDC5180_3209 or CCDC5180_3243 or CCDC5180_3452

2. 3-hydroxy-5-methylhex-4-enoyl-CoA:NAD+ oxidoreductase (MNXR17833_i), EC 1.1.1.35
   H(+) + NADH(2-) + 5-methyl-3-oxo-4-hexenoyl-CoA <-> 3-hydroxy-5-methylhex-4-enoyl-CoA + NAD(+)  (intracellular)
   Genes: CCDC5180_0788

3. R08087 (MNXR17827_i), EC 1.2.1.-
   H2O + (R)-(+)-citronellal + NAD(+) <-> H(+) + H(+) + NADH(2-) + citronellate  (intracellular)
   Genes: CCDC5180_2937

4. R08096 (MNXR17835_i), EC 1.2.1.-
   H2O + (S)-(-)-citronellal + NAD(+) <-> H(+) + H(+) + NADH(2-) + citronellate  (intracellular)
   Genes: CCDC5180_2937

5. alcohol dehydrogenase [NAD(P)+] (MNXR61377_i), EC 1.1.1.-
   (R)-(+)-citronellol + NAD(+) <-> H(+) + NADH(2-) + (R)-(+)-citronellal  (intracellular)
   Genes: CCDC5180_2937

6. R08084 (MNXR17824_i), EC 1.1.1.183
   H(+) + (R)-(+)-citronellal + NADPH <-> NADP(+) + (R)-(+)-citronellol  (intracellular)
   Genes: CCDC5180_2937

7. alcohol dehydrogenase [NAD(P)+] (MNXR61378_i), EC 1.1.1.-
   H(+) + NADH(2-) + (S)-(-)-citronellal <-> NAD(+) + (S)-(-)-citronellol  (intracellular)
   Genes: CCDC5180_2937